AGORA2 Peptoniphilus harei ERR2221371: Glycerophospholipid metabolism (part 2 of 2)
Organism: Peptoniphilus harei ERR2221371
155 reactions and 14 genes.
Reactions are grouped by the subsystem they have in other AGORA2 strains.

81. anteisoheptadecanoyl-CDPdiacylglycerol-serine O-phosphatidyltransferase (PSSAAI17), EC 2.7.8.8
   CDP-1,2-dianteisoheptadecanoylglycerol (14-methyl-hexadecanoyl, anteiso-C17) + L-serine -> CMP + proton + Phosphatidylserine (14-methyl-hexadecanoyl, anteiso-C17)  (cytoplasm)

82. anteisoheptadecanoyl-phosphatidylserine decarboxylase (PSDAI17), EC 4.1.1.65
   proton + Phosphatidylserine (14-methyl-hexadecanoyl, anteiso-C17) -> Carbon dioxide + Phosphatidylethanolamine (14-methyl-hexadecanoyl, anteiso-C17)  (cytoplasm)

83. isotetradecanoyl-glycerol-3-phosphate O-acyltransferase (G3PATI14), EC 2.3.1.15
   Glycerol 3-phosphate + proton + fa1coa,Iso-C14:0 CoA Isotetradecanoyl-CoA -> 1-isotetradecanoyl-sn-glycerol 3-phosphate (12-methyl-tridecanoyl, iso-C14) + Coenzyme A  (cytoplasm)
   Genes: ERR2221371.contigs.RAST.CDS.1939 and ERR2221371.contigs.RAST.CDS.1118

84. isotetradecanoyl-1-acylglycerol-3-phosphate O-acyltransferase (ACOAAGPATI14), EC 2.3.1.51
   1-isotetradecanoyl-sn-glycerol 3-phosphate (12-methyl-tridecanoyl, iso-C14) + fa1coa,Iso-C14:0 CoA Isotetradecanoyl-CoA -> Coenzyme A + proton + 1,2-diisotetradecanoyl-sn-glycerol 3-phosphate (12-methyl-tridecanoyl, iso-C14)  (cytoplasm)
   Genes: ERR2221371.contigs.RAST.CDS.1215

85. isotetradecanoyl-phosphatidate cytidylyltransferase (DASYNI14), EC 2.7.7.41
   CTP + proton + 1,2-diisotetradecanoyl-sn-glycerol 3-phosphate (12-methyl-tridecanoyl, iso-C14) -> CDP-1,2-diisotetradecanoylglycerol (12-methyl-tridecanoyl, iso-C14) + Diphosphate  (cytoplasm)
   Genes: ERR2221371.contigs.RAST.CDS.1894

86. isotetradecanoyl-CDPdiacylglycerolsn-glycerol-3-phosphate 3-phosphatidyltransferase (PGSAI14), EC 2.7.8.5
   CDP-1,2-diisotetradecanoylglycerol (12-methyl-tridecanoyl, iso-C14) + Glycerol 3-phosphate -> CMP + proton + Phosphatidylglycerophosphate (12-methyltridecanoyl, iso-C14)  (cytoplasm)
   Genes: ERR2221371.contigs.RAST.CDS.1911

87. isotetradecanoyl-Phosphatidylglycerophosphate phosphohydrolase (PGPPI14), EC 3.1.3.27
   Water + Phosphatidylglycerophosphate (12-methyltridecanoyl, iso-C14) -> Phosphatidylglycerol (12-methyltridecanoyl, iso-C14) + hydrogenphosphate  (cytoplasm)
   Genes: ERR2221371.contigs.RAST.CDS.1647 or ERR2221371.contigs.RAST.CDS.1414

88. isopentadecanoyl-glycerol-3-phosphate O-acyltransferase (G3PATI15), EC 2.3.1.15
   Glycerol 3-phosphate + proton + fa3coa,Iso-C15:0 CoA Isopentadecanoyl-CoA -> 1-isopentadecanoyl-sn-glycerol 3-phosphate (13-methyl-tetradecanoyl, iso-C15) + Coenzyme A  (cytoplasm)
   Genes: ERR2221371.contigs.RAST.CDS.1118 and ERR2221371.contigs.RAST.CDS.1939

89. isopentadecanoyl-1-acylglycerol-3-phosphate O-acyltransferase (ACOAAGPATI15), EC 2.3.1.51
   1-isopentadecanoyl-sn-glycerol 3-phosphate (13-methyl-tetradecanoyl, iso-C15) + fa3coa,Iso-C15:0 CoA Isopentadecanoyl-CoA -> Coenzyme A + proton + 1,2-diisopentadecanoyl-sn-glycerol 3-phosphate (13-methyl-tetradecanoyl, iso-C15)  (cytoplasm)
   Genes: ERR2221371.contigs.RAST.CDS.1215

90. isopentadecanoyl-phosphatidate cytidylyltransferase (DASYNI15), EC 2.7.7.41
   CTP + proton + 1,2-diisopentadecanoyl-sn-glycerol 3-phosphate (13-methyl-tetradecanoyl, iso-C15) -> CDP-1,2-diisopentadecanoylglycerol (13-methyl-tetradecanoyl, iso-C15) + Diphosphate  (cytoplasm)
   Genes: ERR2221371.contigs.RAST.CDS.1894

91. isopentadecanoyl-CDPdiacylglycerolsn-glycerol-3-phosphate 3-phosphatidyltransferase (PGSAI15), EC 2.7.8.5
   CDP-1,2-diisopentadecanoylglycerol (13-methyl-tetradecanoyl, iso-C15) + Glycerol 3-phosphate -> CMP + proton + Phosphatidylglycerophosphate (13-methyltetradecanoyl, iso-C15)  (cytoplasm)
   Genes: ERR2221371.contigs.RAST.CDS.1911

92. isopentadecanoyl-Phosphatidylglycerophosphate phosphohydrolase (PGPPI15), EC 3.1.3.27
   Water + Phosphatidylglycerophosphate (13-methyltetradecanoyl, iso-C15) -> Phosphatidylglycerol (13-methyltetradecanoyl, iso-C15) + hydrogenphosphate  (cytoplasm)
   Genes: ERR2221371.contigs.RAST.CDS.1647 or ERR2221371.contigs.RAST.CDS.1414

93. isohexadecanoyl-glycerol-3-phosphate O-acyltransferase (G3PATI16), EC 2.3.1.15
   Glycerol 3-phosphate + proton + fa6coa,Iso-C16:0 CoA Isohexadecanoyl-CoA -> 1-isohexadecanoyl-sn-glycerol 3-phosphate (14-methyl-pentadecanoyl, iso-C16) + Coenzyme A  (cytoplasm)
   Genes: ERR2221371.contigs.RAST.CDS.1118 and ERR2221371.contigs.RAST.CDS.1939

94. isohexadecanoyl-1-acylglycerol-3-phosphate O-acyltransferase (ACOAAGPATI16), EC 2.3.1.51
   1-isohexadecanoyl-sn-glycerol 3-phosphate (14-methyl-pentadecanoyl, iso-C16) + fa6coa,Iso-C16:0 CoA Isohexadecanoyl-CoA -> Coenzyme A + proton + 1,2-diisohexadecanoyl-sn-glycerol 3-phosphate (14-methyl-pentadecanoyl, iso-C16)  (cytoplasm)
   Genes: ERR2221371.contigs.RAST.CDS.1215

95. isohexadecanoyl-phosphatidate cytidylyltransferase (DASYNI16), EC 2.7.7.41
   CTP + proton + 1,2-diisohexadecanoyl-sn-glycerol 3-phosphate (14-methyl-pentadecanoyl, iso-C16) -> CDP-1,2-diisohexadecanoylglycerol (14-methyl-pentadecanoyl, iso-C16) + Diphosphate  (cytoplasm)
   Genes: ERR2221371.contigs.RAST.CDS.1894

96. isohexadecanoyl-CDPdiacylglycerolsn-glycerol-3-phosphate 3-phosphatidyltransferase (PGSAI16), EC 2.7.8.5
   CDP-1,2-diisohexadecanoylglycerol (14-methyl-pentadecanoyl, iso-C16) + Glycerol 3-phosphate -> CMP + proton + Phosphatidylglycerophosphate (14-methylpentadecanoyl, iso-C16)  (cytoplasm)
   Genes: ERR2221371.contigs.RAST.CDS.1911

97. isohexadecanoyl-Phosphatidylglycerophosphate phosphohydrolase (PGPPI16), EC 3.1.3.27
   Water + Phosphatidylglycerophosphate (14-methylpentadecanoyl, iso-C16) -> Phosphatidylglycerol (14-methylpentadecanoyl, iso-C16) + hydrogenphosphate  (cytoplasm)
   Genes: ERR2221371.contigs.RAST.CDS.1414 or ERR2221371.contigs.RAST.CDS.1647

98. isoheptadecanoyl-glycerol-3-phosphate O-acyltransferase (G3PATI17), EC 2.3.1.15
   Glycerol 3-phosphate + fa11coa, Iso-C17:0 CoA Isoheptadecanoyl-CoA -> 1-isoheptadecanoyl-sn-glycerol 3-phosphate (15-methyl-hexadecanoyl, iso-C17) + Coenzyme A  (cytoplasm)
   Genes: ERR2221371.contigs.RAST.CDS.1118 and ERR2221371.contigs.RAST.CDS.1939

99. isoheptadecanoyl-1-acylglycerol-3-phosphate O-acyltransferase (ACOAAGPATI17), EC 2.3.1.51
   1-isoheptadecanoyl-sn-glycerol 3-phosphate (15-methyl-hexadecanoyl, iso-C17) + fa11coa, Iso-C17:0 CoA Isoheptadecanoyl-CoA -> Coenzyme A + 1,2-diisoheptadecanoyl-sn-glycerol 3-phosphate (15-methyl-hexadecanoyl, iso-C17)  (cytoplasm)
   Genes: ERR2221371.contigs.RAST.CDS.1215

100. isoheptadecanoyl-phosphatidate cytidylyltransferase (DASYNI17), EC 2.7.7.41
   CTP + proton + 1,2-diisoheptadecanoyl-sn-glycerol 3-phosphate (15-methyl-hexadecanoyl, iso-C17) -> CDP-1,2-diisoheptadecanoylglycerol (15-methyl-hexadecanoyl, iso-C17) + Diphosphate  (cytoplasm)
   Genes: ERR2221371.contigs.RAST.CDS.1894

101. isoheptadecanoyl-CDPdiacylglycerolsn-glycerol-3-phosphate 3-phosphatidyltransferase (PGSAI17), EC 2.7.8.5
   CDP-1,2-diisoheptadecanoylglycerol (15-methyl-hexadecanoyl, iso-C17) + Glycerol 3-phosphate -> CMP + proton + Phosphatidylglycerophosphate (15-methyl-hexadecanoyl, iso-C17)  (cytoplasm)
   Genes: ERR2221371.contigs.RAST.CDS.1911

102. isoheptadecanoyl-Phosphatidylglycerophosphate phosphohydrolase (PGPPI17), EC 3.1.3.27
   Water + Phosphatidylglycerophosphate (15-methyl-hexadecanoyl, iso-C17) -> Phosphatidylglycerol (15-methyl-hexadecanoyl, iso-C17) + hydrogenphosphate  (cytoplasm)
   Genes: ERR2221371.contigs.RAST.CDS.1647 or ERR2221371.contigs.RAST.CDS.1414

103. isoheptadecanoyl-CDPdiacylglycerol-serine O-phosphatidyltransferase (PSSAI17), EC 2.7.8.8
   CDP-1,2-diisoheptadecanoylglycerol (15-methyl-hexadecanoyl, iso-C17) + L-serine -> CMP + proton + Phosphatidylserine (15-methyl-hexadecanoyl, iso-C17)  (cytoplasm)

104. isoheptadecanoyl-phosphatidylserine decarboxylase (PSDI17), EC 4.1.1.65
   proton + Phosphatidylserine (15-methyl-hexadecanoyl, iso-C17) -> Carbon dioxide + Phosphatidylethanolamine (15-methyl-hexadecanoyl, iso-C17)  (cytoplasm)

105. glycerol-3-phosphate cytidylyltransferase (G3PCT), EC 2.7.7.39
   CTP + Glycerol 3-phosphate + proton -> CDPglycerol + Diphosphate  (cytoplasm)

106. Glycerol-3-Phosphate Dehydrogenase (NAD) (G3PD1), EC 1.1.1.94
   Glycerol 3-phosphate + Nicotinamide adenine dinucleotide <-> Dihydroxyacetone phosphate + proton + Nicotinamide adenine dinucleotide - reduced  (cytoplasm)
   Genes: ERR2221371.contigs.RAST.CDS.1938

107. glycerol-3-phosphate dehydrogenase (NADP) (G3PD2), EC 1.1.1.94
   Glycerol 3-phosphate + Nicotinamide adenine dinucleotide phosphate -> Dihydroxyacetone phosphate + proton + Nicotinamide adenine dinucleotide phosphate - reduced  (cytoplasm)
   Genes: ERR2221371.contigs.RAST.CDS.1938

108. diacylglycerol kinase (n-C12:0) (DAGK120), EC 2.7.1.107
   1,2-Diacyl-sn-glycerol (didodecanoyl, n-C12:0) + ATP -> ADP + proton + 1,2-didodecanoyl-sn-glycerol 3-phosphate  (cytoplasm)
   Genes: ERR2221371.contigs.RAST.CDS.2000

109. diacylglycerol kinase (n-C14:0) (DAGK140), EC 2.7.1.107
   1,2-Diacyl-sn-glycerol (ditetradecanoyl, n-C14:0) + ATP -> ADP + proton + 1,2-ditetradecanoyl-sn-glycerol 3-phosphate  (cytoplasm)
   Genes: ERR2221371.contigs.RAST.CDS.2000

110. diacylglycerol kinase (n-C14:1) (DAGK141), EC 2.7.1.107
   1,2-Diacyl-sn-glycerol (ditetradec-7-enoyl, n-C14:1) + ATP -> ADP + proton + 1,2-ditetradec-7-enoyl-sn-glycerol 3-phosphate  (cytoplasm)
   Genes: ERR2221371.contigs.RAST.CDS.2000

111. diacylglycerol kinase (n-C16:0) (DAGK160), EC 2.7.1.107
   1,2-Diacyl-sn-glycerol (dihexadecanoyl, n-C16:0) + ATP -> ADP + proton + 1,2-dihexadecanoyl-sn-glycerol 3-phosphate  (cytoplasm)
   Genes: ERR2221371.contigs.RAST.CDS.2000

112. diacylglycerol kinase (n-C16:1) (DAGK161), EC 2.7.1.107
   1,2-Diacyl-sn-glycerol (dihexadec-9-enoyl, n-C16:1) + ATP -> ADP + proton + 1,2-dihexadec-9-enoyl-sn-glycerol 3-phosphate  (cytoplasm)
   Genes: ERR2221371.contigs.RAST.CDS.2000

113. diacylglycerol kinase (n-C18:0) (DAGK180), EC 2.7.1.107
   1,2-Diacyl-sn-glycerol (dioctadecanoyl, n-C18:0) + ATP -> ADP + proton + 1,2-dioctadecanoyl-sn-glycerol 3-phosphate  (cytoplasm)
   Genes: ERR2221371.contigs.RAST.CDS.2000

114. diacylglycerol kinase (n-C18:1) (DAGK181), EC 2.7.1.107
   1,2-Diacyl-sn-glycerol (dioctadec-11-enoyl, n-C18:1) + ATP -> ADP + proton + 1,2-dioctadec-11-enoyl-sn-glycerol 3-phosphate  (cytoplasm)
   Genes: ERR2221371.contigs.RAST.CDS.2000

115. anteisoheptadecanoyl-Diacylglycerol kinase (IAHDGK), EC 2.7.1.107
   1,2-Dianteisoheptadecanoyl-sn-glycerol + ATP -> ADP + proton + 1,2-dianteisoheptadecanoyl-sn-glycerol 3-phosphate (14-methyl-hexadecanoyl, anteiso-C17)  (cytoplasm)
   Genes: ERR2221371.contigs.RAST.CDS.2000

116. anteisopentadecanoyl-Diacylglycerol kinase (IAPDGK), EC 2.7.1.107
   1,2-Dianteisopentadecanoyl-sn-glycerol + ATP -> ADP + proton + 1,2-dianteisopentadecanoyl-sn-glycerol 3-phosphate (12-methyl-tetradecanoyl, anteiso-C15)  (cytoplasm)
   Genes: ERR2221371.contigs.RAST.CDS.2000

117. isoheptadecanoyl-Diacylglycerol kinase (IHDGK), EC 2.7.1.107
   1,2-Diisoheptadecanoyl-sn-glycerol + ATP -> ADP + proton + 1,2-diisoheptadecanoyl-sn-glycerol 3-phosphate (15-methyl-hexadecanoyl, iso-C17)  (cytoplasm)
   Genes: ERR2221371.contigs.RAST.CDS.2000

118. isohexadecanoyl-Diacylglycerol kinase (IHXDGK), EC 2.7.1.107
   1,2-Diisohexadecanoyl-sn-glycerol + ATP -> ADP + proton + 1,2-diisohexadecanoyl-sn-glycerol 3-phosphate (14-methyl-pentadecanoyl, iso-C16)  (cytoplasm)
   Genes: ERR2221371.contigs.RAST.CDS.2000

119. isopentadecanoyl-Diacylglycerol kinase (IPDGK), EC 2.7.1.107
   1,2-Diisopentadecanoyl-sn-glycerol + ATP -> ADP + proton + 1,2-diisopentadecanoyl-sn-glycerol 3-phosphate (13-methyl-tetradecanoyl, iso-C15)  (cytoplasm)
   Genes: ERR2221371.contigs.RAST.CDS.2000

120. isotetradecanoyl-Diacylglycerol kinase (ITDGK), EC 2.7.1.107
   1,2-Diisotetradecanoyl-sn-glycerol + ATP -> ADP + proton + 1,2-diisotetradecanoyl-sn-glycerol 3-phosphate (12-methyl-tridecanoyl, iso-C14)  (cytoplasm)
   Genes: ERR2221371.contigs.RAST.CDS.2000

121. Lysophospholipase L1 (2-acylglycerophosphoethanolamine, n-C12:0) (LPLIPAL1E120), EC 3.1.1.5
   1-Acyl-sn-glycero-3-phosphoethanolamine (n-C12:0) + Water -> laurate + sn-Glycero-3-phosphoethanolamine + proton  (cytoplasm)
   Genes: ERR2221371.contigs.RAST.CDS.1193

122. Lysophospholipase L1 (2-acylglycerophosphoethanolamine, n-C14:0) (LPLIPAL1E140), EC 3.1.1.5
   1-Acyl-sn-glycero-3-phosphoethanolamine (n-C14:0) + Water -> sn-Glycero-3-phosphoethanolamine + proton + tetradecanoate (n-C14:0)  (cytoplasm)
   Genes: ERR2221371.contigs.RAST.CDS.1193

123. Lysophospholipase L1 (2-acylglycerophosphoethanolamine, n-C14:1) (LPLIPAL1E141), EC 3.1.1.5
   1-Acyl-sn-glycero-3-phosphoethanolamine (n-C14:1) + Water -> sn-Glycero-3-phosphoethanolamine + proton + tetradecenoate (n-C14:1)  (cytoplasm)
   Genes: ERR2221371.contigs.RAST.CDS.1193

124. Lysophospholipase L1 (2-acylglycerophosphoethanolamine, n-C16:0) (LPLIPAL1E160), EC 3.1.1.5
   1-Acyl-sn-glycero-3-phosphoethanolamine (n-C16:0) + Water -> sn-Glycero-3-phosphoethanolamine + proton + Hexadecanoate (n-C16:0)  (cytoplasm)
   Genes: ERR2221371.contigs.RAST.CDS.1193

125. Lysophospholipase L1 (2-acylglycerophosphoethanolamine, n-C16:1) (LPLIPAL1E161), EC 3.1.1.5
   1-Acyl-sn-glycero-3-phosphoethanolamine (n-C16:1) + Water -> sn-Glycero-3-phosphoethanolamine + proton + Hexadecenoate (n-C16:1)  (cytoplasm)
   Genes: ERR2221371.contigs.RAST.CDS.1193

126. Lysophospholipase L1 (2-acylglycerophosphoethanolamine, n-C18:0) (LPLIPAL1E180), EC 3.1.1.5
   1-Acyl-sn-glycero-3-phosphoethanolamine (n-C18:0) + Water -> sn-Glycero-3-phosphoethanolamine + proton + octadecanoate (n-C18:0)  (cytoplasm)
   Genes: ERR2221371.contigs.RAST.CDS.1193

127. Lysophospholipase L1 (2-acylglycerophosphoethanolamine, n-C18:1) (LPLIPAL1E181), EC 3.1.1.5
   1-Acyl-sn-glycero-3-phosphoethanolamine (n-C18:1) + Water -> sn-Glycero-3-phosphoethanolamine + proton + octadecenoate (n-C18:1)  (cytoplasm)
   Genes: ERR2221371.contigs.RAST.CDS.1193

128. Lysophospholipase L1 (2-acylglycerophosphoglycerol, n-C12:0) (LPLIPAL1G120), EC 3.1.1.5
   1-Acyl-sn-glycero-3-phosphoglycerol (n-C12:0) + Water -> laurate + Glycerophosphoglycerol + proton  (cytoplasm)
   Genes: ERR2221371.contigs.RAST.CDS.1193

129. Lysophospholipase L1 (2-acylglycerophosphoglycerol, n-C14:0) (LPLIPAL1G140), EC 3.1.1.5
   1-Acyl-sn-glycero-3-phosphoglycerol (n-C14:0) + Water -> Glycerophosphoglycerol + proton + tetradecanoate (n-C14:0)  (cytoplasm)
   Genes: ERR2221371.contigs.RAST.CDS.1193

130. Lysophospholipase L1 (2-acylglycerophosphoglycerol, n-C14:1) (LPLIPAL1G141), EC 3.1.1.5
   1-Acyl-sn-glycero-3-phosphoglycerol (n-C14:1) + Water -> Glycerophosphoglycerol + proton + tetradecenoate (n-C14:1)  (cytoplasm)
   Genes: ERR2221371.contigs.RAST.CDS.1193

131. Lysophospholipase L1 (2-acylglycerophosphoglycerol, n-C16:0) (LPLIPAL1G160), EC 3.1.1.5
   1-Acyl-sn-glycero-3-phosphoglycerol (n-C16:0) + Water -> Glycerophosphoglycerol + proton + Hexadecanoate (n-C16:0)  (cytoplasm)
   Genes: ERR2221371.contigs.RAST.CDS.1193

132. Lysophospholipase L1 (2-acylglycerophosphoglycerol, n-C16:1) (LPLIPAL1G161), EC 3.1.1.5
   1-Acyl-sn-glycero-3-phosphoglycerol (n-C16:1) + Water -> Glycerophosphoglycerol + proton + Hexadecenoate (n-C16:1)  (cytoplasm)
   Genes: ERR2221371.contigs.RAST.CDS.1193

133. Lysophospholipase L1 (2-acylglycerophosphoglycerol, n-C18:0) (LPLIPAL1G180), EC 3.1.1.5
   1-Acyl-sn-glycero-3-phosphoglycerol (n-C18:0) + Water -> Glycerophosphoglycerol + proton + octadecanoate (n-C18:0)  (cytoplasm)
   Genes: ERR2221371.contigs.RAST.CDS.1193

134. Lysophospholipase L1 (2-acylglycerophosphoglycerol, n-C18:1) (LPLIPAL1G181), EC 3.1.1.5
   1-Acyl-sn-glycero-3-phosphoglycerol (n-C18:1) + Water -> Glycerophosphoglycerol + proton + octadecenoate (n-C18:1)  (cytoplasm)
   Genes: ERR2221371.contigs.RAST.CDS.1193

135. Lysophospholipase L2 (2-acylglycerophosphotidate, n-C12:0) (LPLIPAL2A120), EC 3.1.1.5
   2-dodecanoyl-sn-glycerol 3-phosphate + Water -> laurate + Glycerol 3-phosphate + 2 proton  (cytoplasm)
   Genes: ERR2221371.contigs.RAST.CDS.1193

136. Lysophospholipase L2 (2-acylglycerophosphotidate, n-C14:0) (LPLIPAL2A140), EC 3.1.1.5
   2-tetradecanoyl-sn-glycerol 3-phosphate + Water -> Glycerol 3-phosphate + 2 proton + tetradecanoate (n-C14:0)  (cytoplasm)
   Genes: ERR2221371.contigs.RAST.CDS.1193

137. Lysophospholipase L2 (2-acylglycerophosphotidate, n-C14:1) (LPLIPAL2A141), EC 3.1.1.5
   2-tetradec-7-enoyl-sn-glycerol 3-phosphate + Water -> Glycerol 3-phosphate + 2 proton + tetradecenoate (n-C14:1)  (cytoplasm)
   Genes: ERR2221371.contigs.RAST.CDS.1193

138. Lysophospholipase L2 (2-acylglycerophosphotidate, n-C16:0) (LPLIPAL2A160), EC 3.1.1.5
   2-hexadecanoyl-sn-glycerol 3-phosphate + Water -> Glycerol 3-phosphate + 2 proton + Hexadecanoate (n-C16:0)  (cytoplasm)
   Genes: ERR2221371.contigs.RAST.CDS.1193

139. Lysophospholipase L2 (2-acylglycerophosphotidate, n-C16:1) (LPLIPAL2A161), EC 3.1.1.5
   2-hexadec-9-enoyl-sn-glycerol 3-phosphate + Water -> Glycerol 3-phosphate + 2 proton + Hexadecenoate (n-C16:1)  (cytoplasm)
   Genes: ERR2221371.contigs.RAST.CDS.1193

140. Lysophospholipase L2 (2-acylglycerophosphotidate, n-C18:0) (LPLIPAL2A180), EC 3.1.1.5
   2-octadecanoyl-sn-glycerol 3-phosphate + Water -> Glycerol 3-phosphate + 2 proton + octadecanoate (n-C18:0)  (cytoplasm)
   Genes: ERR2221371.contigs.RAST.CDS.1193

141. Lysophospholipase L2 (2-acylglycerophosphotidate, n-C18:1) (LPLIPAL2A181), EC 3.1.1.5
   2-octadec-11-enoyl-sn-glycerol 3-phosphate + Water -> Glycerol 3-phosphate + 2 proton + octadecenoate (n-C18:1)  (cytoplasm)
   Genes: ERR2221371.contigs.RAST.CDS.1193

142. Lysophospholipase L2 (2-acylglycerophosphoethanolamine, n-C12:0) (LPLIPAL2E120), EC 3.1.1.5
   2-Acyl-sn-glycero-3-phosphoethanolamine (n-C12:0) + Water -> laurate + sn-Glycero-3-phosphoethanolamine + proton  (cytoplasm)
   Genes: ERR2221371.contigs.RAST.CDS.1193

143. Lysophospholipase L2 (2-acylglycerophosphoethanolamine, n-C14:0) (LPLIPAL2E140), EC 3.1.1.5
   2-Acyl-sn-glycero-3-phosphoethanolamine (n-C14:0) + Water -> sn-Glycero-3-phosphoethanolamine + proton + tetradecanoate (n-C14:0)  (cytoplasm)
   Genes: ERR2221371.contigs.RAST.CDS.1193

144. Lysophospholipase L2 (2-acylglycerophosphoethanolamine, n-C14:1) (LPLIPAL2E141), EC 3.1.1.5
   2-Acyl-sn-glycero-3-phosphoethanolamine (n-C14:1) + Water -> sn-Glycero-3-phosphoethanolamine + proton + tetradecenoate (n-C14:1)  (cytoplasm)
   Genes: ERR2221371.contigs.RAST.CDS.1193

145. Lysophospholipase L2 (2-acylglycerophosphoethanolamine, n-C16:0) (LPLIPAL2E160), EC 3.1.1.5
   2-Acyl-sn-glycero-3-phosphoethanolamine (n-C16:0) + Water -> sn-Glycero-3-phosphoethanolamine + proton + Hexadecanoate (n-C16:0)  (cytoplasm)
   Genes: ERR2221371.contigs.RAST.CDS.1193

146. Lysophospholipase L2 (2-acylglycerophosphoethanolamine, n-C16:1) (LPLIPAL2E161), EC 3.1.1.5
   2-Acyl-sn-glycero-3-phosphoethanolamine (n-C16:1) + Water -> sn-Glycero-3-phosphoethanolamine + proton + Hexadecenoate (n-C16:1)  (cytoplasm)
   Genes: ERR2221371.contigs.RAST.CDS.1193

147. Lysophospholipase L2 (2-acylglycerophosphoethanolamine, n-C18:0) (LPLIPAL2E180), EC 3.1.1.5
   2-Acyl-sn-glycero-3-phosphoethanolamine (n-C18:0) + Water -> sn-Glycero-3-phosphoethanolamine + proton + octadecanoate (n-C18:0)  (cytoplasm)
   Genes: ERR2221371.contigs.RAST.CDS.1193

148. Lysophospholipase L2 (2-acylglycerophosphoethanolamine, n-C18:1) (LPLIPAL2E181), EC 3.1.1.5
   2-Acyl-sn-glycero-3-phosphoethanolamine (n-C18:1) + Water -> sn-Glycero-3-phosphoethanolamine + proton + octadecenoate (n-C18:1)  (cytoplasm)
   Genes: ERR2221371.contigs.RAST.CDS.1193

149. Lysophospholipase L2 (2-acylglycerophosphoglycerol, n-C12:0) (LPLIPAL2G120), EC 3.1.1.5
   2-Acyl-sn-glycero-3-phosphoglycerol (n-C12:0) + Water -> laurate + Glycerophosphoglycerol + proton  (cytoplasm)
   Genes: ERR2221371.contigs.RAST.CDS.1193

150. Lysophospholipase L2 (2-acylglycerophosphoglycerol, n-C14:0) (LPLIPAL2G140), EC 3.1.1.5
   2-Acyl-sn-glycero-3-phosphoglycerol (n-C14:0) + Water -> Glycerophosphoglycerol + proton + tetradecanoate (n-C14:0)  (cytoplasm)
   Genes: ERR2221371.contigs.RAST.CDS.1193

151. Lysophospholipase L2 (2-acylglycerophosphoglycerol, n-C14:1) (LPLIPAL2G141), EC 3.1.1.5
   2-Acyl-sn-glycero-3-phosphoglycerol (n-C14:1) + Water -> Glycerophosphoglycerol + proton + tetradecenoate (n-C14:1)  (cytoplasm)
   Genes: ERR2221371.contigs.RAST.CDS.1193

152. Lysophospholipase L2 (2-acylglycerophosphoglycerol, n-C16:0) (LPLIPAL2G160), EC 3.1.1.5
   2-Acyl-sn-glycero-3-phosphoglycerol (n-C16:0) + Water -> Glycerophosphoglycerol + proton + Hexadecanoate (n-C16:0)  (cytoplasm)
   Genes: ERR2221371.contigs.RAST.CDS.1193

153. Lysophospholipase L2 (2-acylglycerophosphoglycerol, n-C16:1) (LPLIPAL2G161), EC 3.1.1.5
   2-Acyl-sn-glycero-3-phosphoglycerol (n-C16:1) + Water -> Glycerophosphoglycerol + proton + Hexadecenoate (n-C16:1)  (cytoplasm)
   Genes: ERR2221371.contigs.RAST.CDS.1193

154. Lysophospholipase L2 (2-acylglycerophosphoglycerol, n-C18:0) (LPLIPAL2G180), EC 3.1.1.5
   2-Acyl-sn-glycero-3-phosphoglycerol (n-C18:0) + Water -> Glycerophosphoglycerol + proton + octadecanoate (n-C18:0)  (cytoplasm)
   Genes: ERR2221371.contigs.RAST.CDS.1193

155. Lysophospholipase L2 (2-acylglycerophosphoglycerol, n-C18:1) (LPLIPAL2G181), EC 3.1.1.5
   2-Acyl-sn-glycero-3-phosphoglycerol (n-C18:1) + Water -> Glycerophosphoglycerol + proton + octadecenoate (n-C18:1)  (cytoplasm)
   Genes: ERR2221371.contigs.RAST.CDS.1193